A KEGG organism pathway
Organism: Streptomyces cyaneochromogenes (Prokaryotes > Bacteria > Actinomycetota > Streptomyces) (part 3 of 9)
Genes are placed on KEGG's reference pathway by orthology. The organism may not use every step.

Reaction sequence 33:
(2) Adenylyl sulfate <=> 3'-Phosphoadenylyl sulfate. ATP + Adenylyl sulfate <=> ADP + 3'-Phosphoadenylyl sulfate (R00509, EC 2.7.1.25). Catalysed by adenylylsulfate kinase: cysC (EJ357_36460).
(3) 3'-Phosphoadenylyl sulfate <=> Sulfite. Thioredoxin + 3'-Phosphoadenylyl sulfate <=> Thioredoxin disulfide + Sulfite + Adenosine 3',5'-bisphosphate (R02021, EC 1.8.4.8). Catalysed by phosphoadenosine phosphosulfate reductase: EJ357_36465.
(4) Sulfite <=> Hydrogen sulfide. Hydrogen sulfide + 3 NADP+ + 3 H2O <=> Sulfite + 3 NADPH + 3 H+ (R00858, EC 1.8.1.2). Catalysed by sulfite reductase (NADPH) flavoprotein alpha-component: EJ357_34970. Alternatively: Hydrogen sulfide + 6 Oxidized ferredoxin + 3 H2O <=> Sulfite + 6 Reduced ferredoxin + 6 H+ (R00859, EC 1.8.7.1). Catalysed by sulfite reductase (ferredoxin): EJ357_36475.

Reaction sequence 34 (genes listed for only part of it):
(1) L-Lysine <=> Cadaverine. L-Lysine <=> Cadaverine + CO2 (R00462, EC 4.1.1.18). Catalysed by lysine decarboxylase: EJ357_16800.
(2) Cadaverine <=> N-Hydroxycadaverine. Cadaverine + FADH2 + Oxygen <=> N-Hydroxycadaverine + FAD + H2O (R13598, EC 1.14.13.-). Catalysed by putrescine/cadaverine/1,3-diaminopropane N-hydroxylase: EJ357_11795, EJ357_16805.
(3) N-Hydroxycadaverine <=> N1-Hydroxy-N1-succinylcadaverine. N-Hydroxycadaverine + Succinyl-CoA <=> N1-Hydroxy-N1-succinylcadaverine + CoA (R13599, EC 2.3.1.-). Catalysed by hydroxycadaverine acyltransferase: EJ357_16810.
(4) N1-Hydroxy-N1-succinylcadaverine <=> Desferrioxamine G1. 3 N1-Hydroxy-N1-succinylcadaverine + ATP <=> Desferrioxamine G1 + Diphosphate + AMP + H2O (R13601, EC 6.3.2.-). Catalysed by desferrioxamine E synthetase: EJ357_16815.
(5) Desferrioxamine G1 <=> Desferrioxamine E. Desferrioxamine G1 + ATP <=> Desferrioxamine E + Diphosphate + AMP (R13602, EC 2.3.1.-). Catalysed by desferrioxamine E synthetase: EJ357_16815.
(6) From the product of step 2: N-Hydroxycadaverine <=> N-Hydroxy-N-acetylcadaverine. N-Hydroxycadaverine + Acetyl-CoA <=> N-Hydroxy-N-acetylcadaverine + CoA (R13600). Catalysed by hydroxycadaverine acyltransferase: EJ357_16810.
(7) N-Hydroxy-N-acetylcadaverine + N1-Hydroxy-N1-succinylcadaverine <=> Deferoxamine. Reaction R13603. No gene is listed for this step.

Reaction sequence 35:
(1) L-Glutamate <=> 4-Aminobutanoate. L-Glutamate <=> 4-Aminobutanoate + CO2 (R00261, EC 4.1.1.15). Catalysed by glutamate decarboxylase: EJ357_26015.
(2) 4-Aminobutanoate <=> Succinate semialdehyde. 4-Aminobutanoate + 2-Oxoglutarate <=> Succinate semialdehyde + L-Glutamate (R01648, EC 2.6.1.19). Catalysed by 4-aminobutyrate aminotransferase: EJ357_38315, EJ357_45665; 4-aminobutyrate aminotransferase / (S)-3-amino-2-methylpropionate transaminase / 5-aminovalerate transaminase: gabT (EJ357_33345).
(3) Succinate semialdehyde <=> Succinate. Succinate semialdehyde + NAD+ + H2O <=> Succinate + NADH + H+ (R00713, EC 1.2.1.16). Catalysed by succinate-semialdehyde dehydrogenase / glutarate-semialdehyde dehydrogenase: EJ357_06540, EJ357_28200, EJ357_45675. Alternatively: Succinate semialdehyde + NADP+ + H2O <=> Succinate + NADPH + H+ (R00714, EC 1.2.1.16, 1.2.1.79). Catalysed by succinate-semialdehyde dehydrogenase / glutarate-semialdehyde dehydrogenase: EJ357_06540, EJ357_28200, EJ357_45675.

Reaction sequence 36:
(1) IMP <=> N6-(1,2-Dicarboxyethyl)-AMP. GTP + IMP + L-Aspartate <=> GDP + Orthophosphate + N6-(1,2-Dicarboxyethyl)-AMP (R01135, EC 6.3.4.4). Catalysed by adenylosuccinate synthase: EJ357_25390.
(2) N6-(1,2-Dicarboxyethyl)-AMP <=> AMP. N6-(1,2-Dicarboxyethyl)-AMP <=> Fumarate + AMP (R01083, EC 4.3.2.2). Catalysed by adenylosuccinate lyase: EJ357_06835.
(3) AMP <=> ADP. ATP + AMP <=> 2 ADP (R00127, EC 2.7.4.3). Catalysed by adenylate kinase: EJ357_27800.
(4) ADP <=> ATP. ATP + NDP <=> ADP + Nucleoside triphosphate (R00331, EC 2.7.4.6). Catalysed by nucleoside-diphosphate kinase: EJ357_15650.

Reaction sequence 37:
(1) alpha-D-Glucose <=> alpha-D-Glucose 6-phosphate. Reaction R01786 (EJ357_05195, EJ357_12475, EJ357_20715, EJ357_37940), as in step 1 of reaction sequence 6. Alternatively: Reaction R02189 (EJ357_29780), as in step 1 of reaction sequence 6.
(2) alpha-D-Glucose 6-phosphate <=> D-Glucose 1-phosphate. D-Glucose 1-phosphate <=> alpha-D-Glucose 6-phosphate (R00959, EC 5.4.2.2). Catalysed by phosphoglucomutase: EJ357_01985.
(3) D-Glucose 1-phosphate <=> UDP-glucose. UTP + D-Glucose 1-phosphate <=> Diphosphate + UDP-glucose (R00289, EC 2.7.7.9). Catalysed by UTP--glucose-1-phosphate uridylyltransferase: EJ357_04340, galU (EJ357_07225), galU (EJ357_19240).

Reaction sequence 38:
(1) Glycine + Lipoylprotein <=> [Protein]-S8-aminomethyldihydrolipoyllysine + CO2 (R03425, EC 1.4.4.2). Catalysed by glycine cleavage system P protein (glycine dehydrogenase): gcvP (EJ357_07585).
(2) [Protein]-S8-aminomethyldihydrolipoyllysine + Tetrahydrofolate <=> Dihydrolipoylprotein + 5,10-Methylenetetrahydrofolate + Ammonia (R04125, EC 2.1.2.10). Catalysed by glycine cleavage system T protein (aminomethyltransferase): gcvT (EJ357_32240), EJ357_37780.
(3) Dihydrolipoylprotein <=> Lipoylprotein. Dihydrolipoylprotein + NAD+ <=> Lipoylprotein + NADH + H+ (R03815, EC 1.8.1.4). Catalysed by dihydrolipoyl dehydrogenase: lpdA.
(4) From the substrate of step 2: Glycine + Tetrahydrofolate <=> Ammonia + 5,10-Methylenetetrahydrofolate. Glycine + Tetrahydrofolate + NAD+ <=> 5,10-Methylenetetrahydrofolate + Ammonia + CO2 + NADH + H+ (R01221, EC 1.4.1.27). Catalysed by glycine cleavage system P protein (glycine dehydrogenase): gcvP; dihydrolipoyl dehydrogenase: lpdA; glycine cleavage system T protein (aminomethyltransferase): gcvT, EJ357_37780; glycine cleavage system H protein: gcvH (EJ357_07050), gcvH (EJ357_32235).

Reaction sequence 39:
(1) D-Galactose <=> alpha-D-Galactose (R10619, EC 5.1.3.3). Catalysed by aldose 1-epimerase: EJ357_14015, EJ357_14200, EJ357_25270.
(2) alpha-D-Galactose <=> alpha-D-Galactose 1-phosphate. ATP + alpha-D-Galactose <=> ADP + alpha-D-Galactose 1-phosphate (R01092, EC 2.7.1.6). Catalysed by galactokinase: galK (EJ357_18935).
(3) alpha-D-Galactose 1-phosphate + UDP-glucose <=> UDP-alpha-D-galactose + D-Glucose 1-phosphate. UDP-glucose + alpha-D-Galactose 1-phosphate <=> D-Glucose 1-phosphate + UDP-alpha-D-galactose (R00955, EC 2.7.7.12). Catalysed by UDPglucose--hexose-1-phosphate uridylyltransferase: galT (EJ357_18945).
(4) UDP-alpha-D-galactose <=> UDP-glucose. UDP-glucose <=> UDP-alpha-D-galactose (R00291, EC 5.1.3.2). Catalysed by UDP-glucose 4-epimerase: galE (EJ357_17995), galE (EJ357_18940), galE (EJ357_19840), EJ357_26450, galE (EJ357_40505), galE (EJ357_41095).

Reaction sequence 40:
(1) 3-Methyl-2-oxobutanoic acid + Acetyl-CoA <=> alpha-Isopropylmalate. alpha-Isopropylmalate + CoA <=> Acetyl-CoA + 3-Methyl-2-oxobutanoic acid + H2O (R01213, EC 2.3.3.13). Catalysed by 2-isopropylmalate synthase: leuA (EJ357_15145), EJ357_32600.
(2) alpha-Isopropylmalate => (2R,3S)-3-Isopropylmalate. alpha-Isopropylmalate <=> 2-Isopropylmaleate + H2O (R03968, EC 4.2.1.33). Catalysed by 3-isopropylmalate/(R)-2-methylmalate dehydratase large subunit: leuC (EJ357_32795); 3-isopropylmalate/(R)-2-methylmalate dehydratase small subunit: leuD (EJ357_32800). Then: (2R,3S)-3-Isopropylmalate <=> 2-Isopropylmaleate + H2O (R04001, EC 4.2.1.33). Catalysed by 3-isopropylmalate/(R)-2-methylmalate dehydratase large subunit: leuC; 3-isopropylmalate/(R)-2-methylmalate dehydratase small subunit: leuD.
(3) (2R,3S)-3-Isopropylmalate <=> 4-Methyl-2-oxopentanoate. (2R,3S)-3-Isopropylmalate + NAD+ <=> (2S)-2-Isopropyl-3-oxosuccinate + NADH + H+ (R04426, EC 1.1.1.85). Catalysed by 3-isopropylmalate dehydrogenase: EJ357_32540. Then: 4-Methyl-2-oxopentanoate + CO2 <=> (2S)-2-Isopropyl-3-oxosuccinate (R01652). Non-enzymatic.

Reaction sequence 41:
(1) D-Glucose 1-phosphate <=> dTDP-glucose. dTTP + D-Glucose 1-phosphate <=> Diphosphate + dTDP-glucose (R02328, EC 2.7.7.24). Catalysed by glucose-1-phosphate thymidylyltransferase: EJ357_03015.
(2) dTDP-glucose <=> dTDP-4-oxo-6-deoxy-D-glucose. dTDP-glucose <=> dTDP-4-oxo-6-deoxy-D-glucose + H2O (R06513, EC 4.2.1.46). Catalysed by dTDP-glucose 4,6-dehydratase: rfbB (EJ357_03010).
(3) dTDP-4-oxo-6-deoxy-D-glucose <=> dTDP-4-dehydro-beta-L-rhamnose (R06514, EC 5.1.3.13). Catalysed by dTDP-4-dehydrorhamnose 3,5-epimerase: rfbC (EJ357_02995), rfbC (EJ357_37060).
(4) dTDP-4-dehydro-beta-L-rhamnose <=> dTDP-L-rhamnose. dTDP-L-rhamnose + NADP+ <=> dTDP-4-dehydro-beta-L-rhamnose + NADPH + H+ (R02777, EC 1.1.1.133). Catalysed by dTDP-4-dehydrorhamnose reductase: rfbD (EJ357_03005), EJ357_42720.

Reaction sequence 42:
(1) Octanoyl-[acp] <=> [Lipoyl-carrier protein E2]-N6-octanoyl-L-lysine. Octanoyl-[acp] + Lipoyl-carrier protein E2 <=> [Lipoyl-carrier protein E2]-N6-octanoyl-L-lysine + Acyl-carrier protein (R12427, EC 2.3.1.181). Catalysed by lipoyl(octanoyl) transferase: lipB (EJ357_12895).
(2) [Lipoyl-carrier protein E2]-N6-octanoyl-L-lysine <=> Enzyme N6-(dihydrolipoyl)lysine. [Lipoyl-carrier protein E2]-N6-octanoyl-L-lysine + [Fe-S] cluster scaffold protein carrying a [4Fe-4S]2+ cluster + 2 S-Adenosyl-L-methionine + 2 Reduced [2Fe-2S] ferredoxin + 8 H+ <=> Enzyme N6-(dihydrolipoyl)lysine + [Fe-S] cluster scaffold protein + 2 Hydrogen sulfide + 4 Fe2+ + 2 L-Methionine + 2 5'-Deoxyadenosine + 2 Oxidized [2Fe-2S] ferredoxin (R12423, EC 2.8.1.8). Catalysed by lipoyl synthase: lipA (EJ357_12900).
(3) From the substrate of step 1: Octanoyl-[acp] <=> [Glycine cleavage system H]-N6-octanoyl-L-lysine. Octanoyl-[acp] + Glycine cleavage system H <=> [Glycine cleavage system H]-N6-octanoyl-L-lysine + Acyl-carrier protein (R12428, EC 2.3.1.181). Catalysed by lipoyl(octanoyl) transferase: lipB.
(4) [Glycine cleavage system H]-N6-octanoyl-L-lysine <=> Dihydrolipoylprotein. [Glycine cleavage system H]-N6-octanoyl-L-lysine + [Fe-S] cluster scaffold protein carrying a [4Fe-4S]2+ cluster + 2 S-Adenosyl-L-methionine + 2 Reduced [2Fe-2S] ferredoxin + 8 H+ <=> Dihydrolipoylprotein + [Fe-S] cluster scaffold protein + 2 Hydrogen sulfide + 4 Fe2+ + 2 L-Methionine + 2 5'-Deoxyadenosine + 2 Oxidized [2Fe-2S] ferredoxin (R12424, EC 2.8.1.8). Catalysed by lipoyl synthase: lipA.

Reaction sequence 43:
(1) L-Ornithine <=> L-Glutamate 5-semialdehyde. L-Ornithine + 2-Oxoglutarate <=> L-Glutamate 5-semialdehyde + L-Glutamate (R00667, EC 2.6.1.13). Catalysed by ornithine--oxo-acid transaminase: rocD (EJ357_06635), rocD (EJ357_28595), EJ357_40590.
(2) L-Glutamate 5-semialdehyde <=> (S)-1-Pyrroline-5-carboxylate. L-Glutamate 5-semialdehyde <=> (S)-1-Pyrroline-5-carboxylate + H2O (R03314). Non-enzymatic.
(3) (S)-1-Pyrroline-5-carboxylate <=> L-Proline. L-Proline + NAD+ <=> (S)-1-Pyrroline-5-carboxylate + NADH + H+ (R01248, EC 1.5.1.2). Catalysed by pyrroline-5-carboxylate reductase: proC (EJ357_26380). Alternatively: L-Proline + NADP+ <=> (S)-1-Pyrroline-5-carboxylate + NADPH + H+ (R01251, EC 1.5.1.2). Catalysed by pyrroline-5-carboxylate reductase: proC.
(4) L-Proline <=> (S)-1-Pyrroline-5-carboxylate. L-Proline + Quinone <=> (S)-1-Pyrroline-5-carboxylate + Hydroquinone (R01253, EC 1.5.5.2). Catalysed by proline dehydrogenase: EJ357_32515.

Reaction sequence 44:
(1) GMP <=> Guanosine. GMP + H2O <=> Guanosine + Orthophosphate (R01227, EC 3.1.3.5). Catalysed by 5'-nucleotidase: EJ357_21360, EJ357_42125; 5'-nucleotidase: EJ357_17125.
(2) Guanosine <=> Guanine. Guanosine + Orthophosphate <=> Guanine + alpha-D-Ribose 1-phosphate (R02147, EC 2.4.2.1). Catalysed by purine-nucleoside phosphorylase: EJ357_29130; purine-nucleoside phosphorylase: deoD; purine-nucleoside/S-methyl-5'-thioadenosine phosphorylase / adenosine deaminase: pgeF.
(3) Guanine <=> Xanthine. Guanine + H2O <=> Xanthine + Ammonia (R01676, EC 3.5.4.3). Catalysed by guanine deaminase: EJ357_22100.
(4) Xanthine <=> Urate. Reaction R02103 (EJ357_22115, xdhB), as in step 1 of reaction sequence 21.

Reaction sequence 45:
(1) 3-Phospho-D-glycerate <=> 3-Phosphonooxypyruvate. 3-Phospho-D-glycerate + NAD+ <=> 3-Phosphonooxypyruvate + NADH + H+ (R01513, EC 1.1.1.95). Catalysed by D-3-phosphoglycerate dehydrogenase / 2-oxoglutarate reductase: EJ357_15865, EJ357_32470.
(2) 3-Phosphonooxypyruvate <=> O-Phospho-L-serine. O-Phospho-L-serine + 2-Oxoglutarate <=> 3-Phosphonooxypyruvate + L-Glutamate (R04173, EC 2.6.1.52). Catalysed by phosphoserine aminotransferase: serC (EJ357_20275).
(3) O-Phospho-L-serine <=> L-Serine. O-Phospho-L-serine + H2O <=> L-Serine + Orthophosphate (R00582, EC 3.1.3.3). Catalysed by phosphoserine phosphatase: serB (EJ357_10330), EJ357_23085.

Reaction sequence 46:
(1) Dimethylallyl diphosphate + Isopentenyl diphosphate <=> Geranyl diphosphate. Dimethylallyl diphosphate + Isopentenyl diphosphate <=> Diphosphate + Geranyl diphosphate (R01658, EC 2.5.1.1). Catalysed by geranylgeranyl diphosphate synthase, type I: EJ357_30985, EJ357_40560, EJ357_44530.
(2) Geranyl diphosphate + Isopentenyl diphosphate <=> trans,trans-Farnesyl diphosphate. Geranyl diphosphate + Isopentenyl diphosphate <=> Diphosphate + trans,trans-Farnesyl diphosphate (R02003, EC 2.5.1.10). Catalysed by geranylgeranyl diphosphate synthase, type I: EJ357_30985, EJ357_40560, EJ357_44530.
(3) trans,trans-Farnesyl diphosphate + Isopentenyl diphosphate <=> Geranylgeranyl diphosphate. trans,trans-Farnesyl diphosphate + Isopentenyl diphosphate <=> Diphosphate + Geranylgeranyl diphosphate (R02061, EC 2.5.1.29). Catalysed by geranylgeranyl diphosphate synthase, type I: EJ357_30985, EJ357_40560, EJ357_44530.

Reaction sequence 47:
(1) L-Glutamate <=> L-Glutamyl 5-phosphate. ATP + L-Glutamate <=> ADP + L-Glutamyl 5-phosphate (R00239, EC 2.7.2.11). Catalysed by glutamate 5-kinase: EJ357_15510.
(2) L-Glutamyl 5-phosphate <=> L-Glutamate 5-semialdehyde. L-Glutamate 5-semialdehyde + Orthophosphate + NADP+ <=> L-Glutamyl 5-phosphate + NADPH + H+ (R03313, EC 1.2.1.41). Catalysed by glutamate-5-semialdehyde dehydrogenase: EJ357_15500.
(3) L-Glutamate 5-semialdehyde <=> (S)-1-Pyrroline-5-carboxylate. L-Glutamate 5-semialdehyde <=> (S)-1-Pyrroline-5-carboxylate + H2O (R03314). Non-enzymatic.
(4) (S)-1-Pyrroline-5-carboxylate <=> L-Proline. Reaction R01251 (proC), as in step 3 of reaction sequence 43.

Reaction sequence 48:
(1) Propanoyl-CoA <=> (S)-Methylmalonyl-CoA. ATP + Propanoyl-CoA + HCO3- <=> ADP + Orthophosphate + (S)-Methylmalonyl-CoA (R01859, EC 6.4.1.3). Catalysed by acetyl-CoA/propionyl-CoA/long-chain acyl-CoA carboxylase, biotin carboxylase, biotin carboxyl carrier protein: EJ357_29155, EJ357_34795; propionyl-CoA/long-chain acyl-CoA carboxylase carboxyl transferase subunit: EJ357_29180; acyl-CoA carboxylase epsilon subunit: EJ357_29175.
(2) (S)-Methylmalonyl-CoA <=> (R)-Methylmalonyl-CoA. (R)-Methylmalonyl-CoA <=> (S)-Methylmalonyl-CoA (R02765, EC 5.1.99.1). Catalysed by methylmalonyl-CoA/ethylmalonyl-CoA epimerase: mce (EJ357_31725).
(3) (R)-Methylmalonyl-CoA <=> Succinyl-CoA (R00833, EC 5.4.99.2). Catalysed by methylmalonyl-CoA mutase: EJ357_42855, EJ357_42860; methylmalonyl-CoA mutase, N-terminal domain: EJ357_28870.

Reaction sequence 49:
(1) Choline <=> Betaine aldehyde. Choline + Acceptor <=> Betaine aldehyde + Reduced acceptor (R01025, EC 1.1.99.1). Catalysed by choline dehydrogenase: betA (EJ357_07130).
(2) Betaine aldehyde <=> Betaine. Betaine aldehyde + NAD+ + H2O <=> Betaine + NADH + 2 H+ (R02565, EC 1.2.1.8). Catalysed by betaine-aldehyde dehydrogenase: EJ357_03170, EJ357_07110, EJ357_28510, EJ357_33215, EJ357_33300. Alternatively: Betaine aldehyde + NADP+ + H2O <=> Betaine + NADPH + 2 H+ (R02566, EC 1.2.1.8). Catalysed by betaine-aldehyde dehydrogenase: EJ357_03170, EJ357_07110, EJ357_28510, EJ357_33215, EJ357_33300.

Reaction sequence 50:
(1) Nitrate <=> Nitrite. Nitrite + Acceptor + H2O <=> Nitrate + Reduced acceptor (R00798, EC 1.7.99.-). Catalysed by assimilatory nitrate reductase electron transfer subunit: EJ357_14770; nitrate reductase / nitrite oxidoreductase, alpha subunit: EJ357_39095; nitrate reductase / nitrite oxidoreductase, beta subunit: narH (EJ357_39090); assimilatory nitrate reductase catalytic subunit: EJ357_14730; nitrate reductase gamma subunit: narI (EJ357_39080). Alternatively: Nitrate + Hydroquinone <=> Nitrite + Quinone + H2O (R09497, EC 1.7.5.1). Catalysed by nitrate reductase / nitrite oxidoreductase, alpha subunit: EJ357_39095; nitrate reductase / nitrite oxidoreductase, beta subunit: narH; nitrate reductase gamma subunit: narI.
(2) Nitrite <=> Ammonia. Ammonia + 3 NAD+ + 2 H2O <=> Nitrite + 3 NADH + 3 H+ (R00787, EC 1.7.1.15). Catalysed by nitrite reductase (NADH) large subunit: EJ357_14775; nitrite reductase (NADH) small subunit: nirD (EJ357_14780).

Reaction sequence 51:
(1) Pyruvate + Thiamin diphosphate => 2-(alpha-Hydroxyethyl)thiamine diphosphate. Pyruvate + Thiamin diphosphate <=> 2-(alpha-Hydroxyethyl)thiamine diphosphate + CO2 (R00014, EC 1.2.4.1, 2.2.1.6). Catalysed by pyruvate dehydrogenase E1 component subunit alpha: pdhA (EJ357_43395); pyruvate dehydrogenase E1 component subunit beta: EJ357_43400; pyruvate dehydrogenase E1 component: aceE (EJ357_12840), aceE (EJ357_13915); acetolactate synthase I/II/III large subunit: EJ357_16725, EJ357_32455; acetolactate synthase I/III small subunit: ilvN.
(2) 2-(alpha-Hydroxyethyl)thiamine diphosphate + Enzyme N6-(lipoyl)lysine <=> [Dihydrolipoyllysine-residue acetyltransferase] S-acetyldihydrolipoyllysine + Thiamin diphosphate (R03270, EC 1.2.4.1). Catalysed by pyruvate dehydrogenase E1 component subunit alpha: pdhA; pyruvate dehydrogenase E1 component subunit beta: EJ357_43400; pyruvate dehydrogenase E1 component: aceE.
(3) [Dihydrolipoyllysine-residue acetyltransferase] S-acetyldihydrolipoyllysine => Acetyl-CoA + Enzyme N6-(dihydrolipoyl)lysine. Acetyl-CoA + Enzyme N6-(dihydrolipoyl)lysine <=> CoA + [Dihydrolipoyllysine-residue acetyltransferase] S-acetyldihydrolipoyllysine (R02569, EC 2.3.1.12). Catalysed by pyruvate dehydrogenase E2 component (dihydrolipoyllysine-residue acetyltransferase): sucB (EJ357_12830), EJ357_43405.
Alternative to steps 1-3: Pyruvate <=> Acetyl-CoA. Pyruvate + CoA + NAD+ <=> Acetyl-CoA + CO2 + NADH + H+ (R00209, EC 1.2.1.104). Catalysed by pyruvate dehydrogenase E1 component subunit alpha: pdhA; pyruvate dehydrogenase E1 component subunit beta: EJ357_43400; pyruvate dehydrogenase E1 component: aceE; dihydrolipoyl dehydrogenase: lpdA; pyruvate dehydrogenase E2 component (dihydrolipoyllysine-residue acetyltransferase): sucB, EJ357_43405. Alternatively: 2 Reduced ferredoxin + Acetyl-CoA + CO2 + 2 H+ <=> 2 Oxidized ferredoxin + Pyruvate + CoA (R01196, EC 1.2.7.1, 1.2.7.11). Catalysed by pyruvate ferredoxin oxidoreductase alpha subunit: porA (EJ357_43640); pyruvate ferredoxin oxidoreductase beta subunit: EJ357_43635; pyruvate ferredoxin oxidoreductase gamma subunit: EJ357_43645; 2-oxoglutarate/2-oxoacid ferredoxin oxidoreductase subunit alpha: EJ357_27340; 2-oxoglutarate/2-oxoacid ferredoxin oxidoreductase subunit beta: EJ357_27335.
(4) Enzyme N6-(dihydrolipoyl)lysine <=> Enzyme N6-(lipoyl)lysine. Reaction R07618 (lpdA), as in step 6 of reaction sequence 2.

Reaction sequence 52:
(1) Phosphatidate <=> CDP-diacylglycerol. CTP + Phosphatidate <=> Diphosphate + CDP-diacylglycerol (R01799, EC 2.7.7.41). Catalysed by phosphatidate cytidylyltransferase: EJ357_33145.
(2) CDP-diacylglycerol <=> Phosphatidylserine. CDP-diacylglycerol + L-Serine <=> CMP + Phosphatidylserine (R01800, EC 2.7.8.8). Catalysed by CDP-diacylglycerol---serine O-phosphatidyltransferase: pssA (EJ357_38645).
(3) Phosphatidylserine <=> Phosphatidylethanolamine. Phosphatidylserine <=> Phosphatidylethanolamine + CO2 (R02055, EC 4.1.1.65). Catalysed by phosphatidylserine decarboxylase: EJ357_38650.

Reaction sequence 53:
(1) D-Fructose 6-phosphate <=> D-Mannose 6-phosphate. D-Mannose 6-phosphate <=> D-Fructose 6-phosphate (R00772, EC 5.3.1.8). Catalysed by mannose-6-phosphate isomerase: manA (EJ357_18215).
(2) D-Mannose 6-phosphate <=> D-Mannose 1-phosphate (R01818, EC 5.4.2.8). Catalysed by phosphomannomutase: EJ357_18230, EJ357_29120; mannose-1-phosphate guanylyltransferase / phosphomannomutase: EJ357_07635.
(3) D-Mannose 1-phosphate <=> GDP-mannose. GTP + D-Mannose 1-phosphate <=> Diphosphate + GDP-mannose (R00885, EC 2.7.7.13). Catalysed by mannose-1-phosphate guanylyltransferase: EJ357_18290; mannose-1-phosphate guanylyltransferase / phosphomannomutase: EJ357_07635.

Reaction sequence 54 (genes listed for only part of it):
(1) Putrescine <=> N-Acetylputrescine. Reaction R01156. No gene is listed for this step.
(2) N-Acetylputrescine <=> N4-Acetylaminobutanal. N-Acetylputrescine + H2O + Oxygen <=> N4-Acetylaminobutanal + Ammonia + Hydrogen peroxide (R04025, EC 1.4.3.4). Catalysed by monoamine oxidase: EJ357_03165, EJ357_19975, EJ357_36920, EJ357_38165, EJ357_38210.
(3) N4-Acetylaminobutanal <=> 4-Acetamidobutanoate. N4-Acetylaminobutanal + NAD+ + H2O <=> 4-Acetamidobutanoate + NADH + H+ (R05050, EC 1.2.1.3). Catalysed by aldehyde dehydrogenase (NAD+): EJ357_09675, EJ357_13645, EJ357_25995, EJ357_29095, EJ357_38230, EJ357_45735, EJ357_46145.
(4) 4-Acetamidobutanoate <=> 4-Aminobutanoate. Reaction R01987. No gene is listed for this step.

Reaction sequence 55:
(1) L-Serine + L-Homocysteine <=> L-Cystathionine. L-Serine + L-Homocysteine <=> L-Cystathionine + H2O (R01290, EC 4.2.1.22). Catalysed by cystathionine beta-synthase: EJ357_18590.
(2) L-Cystathionine <=> L-Cysteine. L-Cystathionine + H2O <=> L-Cysteine + Ammonia + 2-Oxobutanoate (R01001, EC 4.4.1.1). Catalysed by cystathionine gamma-lyase: EJ357_23065.

Reaction sequence 56:
(1) Acetyl-CoA <=> Acetyl phosphate. Acetyl-CoA + Orthophosphate <=> CoA + Acetyl phosphate (R00230, EC 2.3.1.8). Catalysed by phosphate acetyltransferase: EJ357_31920.
(2) Acetyl phosphate <=> Acetate. ATP + Acetate <=> ADP + Acetyl phosphate (R00315, EC 2.7.2.1). Catalysed by acetate kinase: EJ357_31915.

Reaction sequence 57 (genes listed for only part of it):
(1) Acetyl-CoA <=> Pyruvate. Reaction R01196 (porA, EJ357_43635, EJ357_43645, EJ357_27340, EJ357_27335), as in the alternative to steps 1-3 of reaction sequence 51.
(2) Pyruvate <=> Phosphoenolpyruvate. ATP + Pyruvate + Orthophosphate <=> AMP + Phosphoenolpyruvate + Diphosphate (R00206, EC 2.7.9.1). Catalysed by pyruvate, orthophosphate dikinase: EJ357_14845, EJ357_43885.
(3) Phosphoenolpyruvate <=> Oxaloacetate. Orthophosphate + Oxaloacetate <=> H2O + Phosphoenolpyruvate + CO2 (R00345, EC 4.1.1.31). Catalysed by phosphoenolpyruvate carboxylase: EJ357_18880.
Alternative to steps 2-3: Pyruvate <=> Oxaloacetate. ATP + Pyruvate + HCO3- <=> ADP + Orthophosphate + Oxaloacetate (R00344, EC 6.4.1.1). Catalysed by pyruvate carboxylase: EJ357_42750.
(4) Oxaloacetate <=> (S)-Malate. Reaction R00342 (EJ357_28480), as in step 10 of reaction sequence 2.
(5) (S)-Malate <=> Fumarate. Reaction R01082 (EJ357_29735, EJ357_29730), as in step 9 of reaction sequence 2.
(6) Fumarate <=> Succinate. Reaction R02164 (EJ357_04360, EJ357_04600, EJ357_28755, EJ357_30115, EJ357_04595, EJ357_28750, EJ357_30110, EJ357_04605, sdhC, EJ357_28760), as in step 8 of reaction sequence 2.
(7) Succinate <=> Succinyl-CoA. Reaction R00405 (sucD, EJ357_28360, EJ357_39400), as in step 7 of reaction sequence 2.
(8) Succinyl-CoA <=> 2-Oxoglutarate. Reaction R01197 (EJ357_27340, EJ357_27335), as in the alternative to steps 4-5 of reaction sequence 2.
(9) 2-Oxoglutarate <=> Isocitrate. Reaction R00267 (EJ357_05040), as in step 3 of reaction sequence 2.
(10) Isocitrate <=> cis-Aconitate. Reaction R01900 (acnA), as in step 2 of reaction sequence 2.
(11) cis-Aconitate <=> Citrate. Reaction R01325 (acnA), as in step 2 of reaction sequence 2.
(12) Citrate <=> (3S)-Citryl-CoA. Reaction R01322. No gene is listed for this step.
(13) (3S)-Citryl-CoA <=> Oxaloacetate + Acetyl-CoA. Reaction R00354. No gene is listed for this step.

Reaction sequence 58 (genes listed for only part of it):
(1) Uroporphyrinogen III <=> Precorrin 2. Reaction R03194 (cobA, EJ357_26495), as in step 6 of reaction sequence 16.
(2) Precorrin 2 <=> Sirohydrochlorin. Reaction R03947 (cobA), as in step 7 of reaction sequence 16.
(3) Sirohydrochlorin <=> Cobalt-sirohydrochlorin. Sirohydrochlorin + Cobalt ion <=> Cobalt-sirohydrochlorin + 2 H+ (R05807, EC 4.99.1.3). Catalysed by sirohydrochlorin cobaltochelatase: EJ357_10645.
(4) Cobalt-sirohydrochlorin <=> Cobalt-factor III. Cobalt-sirohydrochlorin + S-Adenosyl-L-methionine <=> Cobalt-factor III + S-Adenosyl-L-homocysteine (R05808, EC 2.1.1.151). Catalysed by precorrin-2/cobalt-factor-2 C20-methyltransferase: cobI (EJ357_10620).
(5) Cobalt-factor III <=> Cobalt-precorrin 4. S-Adenosyl-L-methionine + Cobalt-factor III + Reduced acceptor <=> S-Adenosyl-L-homocysteine + Cobalt-precorrin 4 + Acceptor (R11580, EC 2.1.1.272). Catalysed by cobalt-precorrin 5A hydrolase / cobalt-factor III methyltransferase / precorrin-3B C17-methyltransferase: cobJ (EJ357_10635).
(6) Cobalt-precorrin 4 <=> Cobalt-precorrin 5A. Cobalt-precorrin 4 + S-Adenosyl-L-methionine <=> Cobalt-precorrin 5A + S-Adenosyl-L-homocysteine (R05810, EC 2.1.1.271). Catalysed by precorrin-4/cobalt-precorrin-4 C11-methyltransferase: cobM (EJ357_10625).
(7) Cobalt-precorrin 5A <=> Cobalt-precorrin 5B. Cobalt-precorrin 5A + H2O <=> Cobalt-precorrin 5B + Acetaldehyde (R07772, EC 3.7.1.12). Catalysed by cobalt-precorrin 5A hydrolase / cobalt-factor III methyltransferase / precorrin-3B C17-methyltransferase: cobJ.
(8) Cobalt-precorrin 5B <=> Cobalt-precorrin 6. Reaction R07773. No gene is listed for this step.
(9) Cobalt-precorrin 6 <=> Cobalt-dihydro-precorrin 6. Cobalt-precorrin 6 + NADH + H+ <=> Cobalt-dihydro-precorrin 6 + NAD+ (R05812, EC 1.3.1.106). Catalysed by precorrin-6A/cobalt-precorrin-6A reductase: EJ357_40900.
(10) Cobalt-dihydro-precorrin 6 <=> Cobalt-precorrin 7. Cobalt-dihydro-precorrin 6 + S-Adenosyl-L-methionine <=> Cobalt-precorrin 7 + S-Adenosyl-L-homocysteine + CO2 (R07774, EC 2.1.1.196). Catalysed by precorrin-6B C5,15-methyltransferase / cobalt-precorrin-6B C5,C15-methyltransferase: cbiE (EJ357_08610), cbiE (EJ357_10630).
(11) Cobalt-precorrin 7 <=> Cobalt-precorrin 8. Cobalt-precorrin 7 + S-Adenosyl-L-methionine <=> Cobalt-precorrin 8 + S-Adenosyl-L-homocysteine (R07775, EC 2.1.1.289). Catalysed by precorrin-6B C5,15-methyltransferase / cobalt-precorrin-6B C5,C15-methyltransferase: cbiE.
(12) Cobalt-precorrin 8 <=> Cobyrinate (R05814, EC 5.4.99.60). Catalysed by precorrin-8X/cobalt-precorrin-8 methylmutase: EJ357_10640.
(13) Cobyrinate <=> Cob(II)yrinate a,c diamide. Cobyrinate + 2 L-Glutamine + 2 ATP + 2 H2O <=> Cob(II)yrinate a,c diamide + 2 L-Glutamate + 2 ADP + 2 Orthophosphate (R05815, EC 6.3.5.11). Catalysed by cobyrinic acid a,c-diamide synthase: EJ357_10615.

Reaction sequence 59 (genes listed for only part of it):
(1) GTP <=> Formamidopyrimidine nucleoside triphosphate. GTP + H2O <=> Formamidopyrimidine nucleoside triphosphate (R00428, EC 3.5.4.16). Catalysed by GTP cyclohydrolase IA: folE (EJ357_26070).
(2) Formamidopyrimidine nucleoside triphosphate <=> 2,5-Diaminopyrimidine nucleoside triphosphate. Formamidopyrimidine nucleoside triphosphate + H2O <=> 2,5-Diaminopyrimidine nucleoside triphosphate + Formate (R05046, EC 3.5.4.16). Catalysed by GTP cyclohydrolase IA: folE.
(3) 2,5-Diaminopyrimidine nucleoside triphosphate <=> 2,5-Diamino-6-(5'-triphosphoryl-3',4'-trihydroxy-2'-oxopentyl)-amino-4-oxopyrimidine (R05048, EC 3.5.4.16). Catalysed by GTP cyclohydrolase IA: folE.
(4) 2,5-Diamino-6-(5'-triphosphoryl-3',4'-trihydroxy-2'-oxopentyl)-amino-4-oxopyrimidine <=> 7,8-Dihydroneopterin 3'-triphosphate. 7,8-Dihydroneopterin 3'-triphosphate + H2O <=> 2,5-Diamino-6-(5'-triphosphoryl-3',4'-trihydroxy-2'-oxopentyl)-amino-4-oxopyrimidine (R04639, EC 3.5.4.16). Catalysed by GTP cyclohydrolase IA: folE.
(5) 7,8-Dihydroneopterin 3'-triphosphate <=> Dihydroneopterin phosphate. Reaction R04638. No gene is listed for this step.
(6) Dihydroneopterin phosphate <=> 7,8-Dihydroneopterin. Reaction R04621. No gene is listed for this step.
Alternative to steps 5-6: 7,8-Dihydroneopterin 3'-triphosphate <=> 7,8-Dihydroneopterin. 7,8-Dihydroneopterin 3'-triphosphate + 3 H2O <=> 7,8-Dihydroneopterin + 3 Orthophosphate (R04620, EC 3.1.3.1). Catalysed by alkaline phosphatase D: EJ357_06895, EJ357_12140, EJ357_13310, EJ357_15545.
(7) 7,8-Dihydroneopterin <=> 6-(Hydroxymethyl)-7,8-dihydropterin. 7,8-Dihydroneopterin <=> Glycolaldehyde + 6-(Hydroxymethyl)-7,8-dihydropterin (R03504, EC 4.1.2.25). Catalysed by 7,8-dihydroneopterin aldolase/epimerase/oxygenase: folB (EJ357_26085).
(8) 6-(Hydroxymethyl)-7,8-dihydropterin <=> 6-Hydroxymethyl-7,8-dihydropterin diphosphate. ATP + 6-(Hydroxymethyl)-7,8-dihydropterin <=> AMP + 6-Hydroxymethyl-7,8-dihydropterin diphosphate (R03503, EC 2.7.6.3). Catalysed by 2-amino-4-hydroxy-6-hydroxymethyldihydropteridine diphosphokinase: folK (EJ357_26080).
(9) From the product of step 7: 6-(Hydroxymethyl)-7,8-dihydropterin <=> Dihydropteroate. 6-(Hydroxymethyl)-7,8-dihydropterin + 4-Aminobenzoate <=> Dihydropteroate + H2O (R03066, EC 2.5.1.15). Catalysed by dihydropteroate synthase: folP (EJ357_26095).
(10) From the product of step 8: 6-Hydroxymethyl-7,8-dihydropterin diphosphate <=> Dihydropteroate. 6-Hydroxymethyl-7,8-dihydropterin diphosphate + 4-Aminobenzoate <=> Diphosphate + Dihydropteroate (R03067, EC 2.5.1.15). Catalysed by dihydropteroate synthase: folP.
(11) Dihydropteroate <=> Dihydrofolate. ATP + Dihydropteroate + L-Glutamate <=> ADP + Orthophosphate + Dihydrofolate (R02237, EC 6.3.2.12, 6.3.2.17). Catalysed by dihydrofolate synthase / folylpolyglutamate synthase: EJ357_15660.
(12) Dihydrofolate <=> Tetrahydrofolate. Reaction R00936 or R00939. No gene is listed for this step.

Reaction sequence 60 (genes listed for only part of it):
(1) L-Glutamate <=> L-Glutamyl-tRNA(Glu). tRNA(Glu) + L-Glutamate + ATP <=> L-Glutamyl-tRNA(Glu) + Diphosphate + AMP (R05578, EC 6.1.1.17). Catalysed by glutamyl-tRNA synthetase: EJ357_32745.
(2) L-Glutamyl-tRNA(Glu) <=> (S)-4-Amino-5-oxopentanoate. Reaction R04109 (EJ357_26485), as in step 1 of reaction sequence 14.
(3) (S)-4-Amino-5-oxopentanoate <=> 5-Aminolevulinate. Reaction R02272 (hemL, EJ357_37055), as in step 2 of reaction sequence 14.
(4) 5-Aminolevulinate <=> Porphobilinogen. Reaction R00036 (hemB), as in step 3 of reaction sequence 14.
(5) Porphobilinogen <=> Hydroxymethylbilane. Reaction R00084 (EJ357_26490, hemC), as in step 4 of reaction sequence 14.
(6) Hydroxymethylbilane <=> Uroporphyrinogen III. Reaction R03165 (EJ357_17745, EJ357_26495), as in step 5 of reaction sequence 14.
(7) Uroporphyrinogen III <=> Coproporphyrinogen III. Reaction R03197 (hemE), as in step 6 of reaction sequence 14.
(8) Coproporphyrinogen III <=> Protoporphyrinogen IX. Reaction R03220 or R06895. No gene is listed for this step.
(9) Protoporphyrinogen IX <=> Protoporphyrin. Protoporphyrinogen IX + 3 Oxygen <=> Protoporphyrin + 3 Hydrogen peroxide (R03222, EC 1.3.3.4). Catalysed by protoporphyrinogen/coproporphyrinogen III oxidase: hemG. Alternatively: Protoporphyrinogen IX + 3 Quinone <=> Protoporphyrin + 3 Hydroquinone (R09489, EC 1.3.5.3). Catalysed by menaquinone-dependent protoporphyrinogen oxidase: EJ357_43665, EJ357_43810, EJ357_44880.
(10) Protoporphyrin <=> Heme. Protoporphyrin + Fe2+ <=> Heme + 2 H+ (R00310, EC 4.98.1.1). Catalysed by protoporphyrin/coproporphyrin ferrochelatase: EJ357_34460.

Reaction sequence 61 (genes listed for only part of it):
(1) Uroporphyrinogen III <=> Precorrin 2. Reaction R03194 (cobA, EJ357_26495), as in step 6 of reaction sequence 16.
(2) Precorrin 2 <=> Precorrin 3A. S-Adenosyl-L-methionine + Precorrin 2 <=> S-Adenosyl-L-homocysteine + Precorrin 3A + H+ (R03948, EC 2.1.1.130). Catalysed by precorrin-2/cobalt-factor-2 C20-methyltransferase: cobI.
(3) Precorrin 3A <=> Precorrin 3B. Reaction R05217. No gene is listed for this step.
(4) Precorrin 3B <=> Precorrin 4. S-Adenosyl-L-methionine + Precorrin 3B <=> S-Adenosyl-L-homocysteine + Precorrin 4 (R05180, EC 2.1.1.131). Catalysed by cobalt-precorrin 5A hydrolase / cobalt-factor III methyltransferase / precorrin-3B C17-methyltransferase: cobJ.
(5) Precorrin 4 <=> Precorrin 5. S-Adenosyl-L-methionine + Precorrin 4 <=> S-Adenosyl-L-homocysteine + Precorrin 5 (R05181, EC 2.1.1.133). Catalysed by precorrin-4/cobalt-precorrin-4 C11-methyltransferase: cobM.
(6) Precorrin 5 <=> Precorrin 6X. Precorrin 6X + Acetate + S-Adenosyl-L-homocysteine <=> Precorrin 5 + S-Adenosyl-L-methionine + H2O (R05219, EC 2.1.1.152). Catalysed by precorrin-6A synthase: cobF (EJ357_40915).
(7) Precorrin 6X <=> Precorrin 6Y. Precorrin 6Y + NADP+ <=> Precorrin 6X + NADPH + H+ (R05150, EC 1.3.1.54). Catalysed by precorrin-6A/cobalt-precorrin-6A reductase: EJ357_40900.

Name of this pathway: Metabolic pathways - Streptomyces cyaneochromogenes
KEGG pathway scya01100
